SRR9275062.asm1 (Gibbons-Lab/2021_microbiome_course_data): Terpenoid backbone biosynthesis
Organism: an organism or community that the file does not name
4 reactions and 3 genes.
The model file names no subsystems; reactions are grouped by the subsystem or pathway that their identifiers have in BiGG, VMH, KEGG or MetaCyc, so a group may be only a fragment of its pathway.

1. Geranylgeranyltranstransferase, EC 2.5.1.81
   Geranylgeranyl diphosphate + Isopentenyl diphosphate → All trans Pentaprenyl diphosphate + Diphosphate  (cytosol)
   Genes: k141_126_89 or k141_49_30

2. Trans pentaprenyltranstransferase, EC 2.5.1.-
   Isopentenyl diphosphate + All trans Pentaprenyl diphosphate → All trans Hexaprenyl diphosphate + Diphosphate  (cytosol)
   Genes: k141_49_30

3. MECDPDH4E
   2-C-methyl-D-erythritol 2,4-cyclodiphosphate + Reduced ferredoxin + H+ ⇌ Oxidized ferredoxin + 1-hydroxy-2-methyl-2-(E)-butenyl 4-diphosphate + H2O  (cytosol)
   Genes: k141_67_16

4. 2C-methyl-D-erythritol 2,4 cyclodiphosphate dehydratase
   2-C-methyl-D-erythritol 2,4-cyclodiphosphate + NADPH → 1-hydroxy-2-methyl-2-(E)-butenyl 4-diphosphate + H2O + NADP+  (cytosol)
   Genes: k141_67_16

Genes: k141_126_89, k141_49_30, k141_67_16